# Phosphonate and phosphinate metabolism - Salmonella enterica subsp. enterica serovar Cubana
KEGG pathway seec00440
Organism: Salmonella enterica subsp. enterica serovar Cubana (Prokaryotes > Bacteria > Enterobacteria > Salmonella)
The steps and any description are KEGG's general ones. This genome's genes are matched to them by orthology.
Class: Metabolism > Metabolism of other amino acids

Natural products containing carbon-phosphorous bonds, so-called C-P compounds, are derivatives of phosphonate and phosphinate with substitution of alkyl group for hydrogen of phosphorus-hydrogen bonds. C-P compounds have been found in many organisms, but only protists and bacteria, mostly Actinobacteria, have biosynthetic capacity. A common reaction in the biosynthetic pathway is C-P bond forming reaction from phosphoenolpyruvate (PEP) to phosphonopyruvate (PnPy) catalyzed by PEP phosphomutase. 2-Aminoethylphosphonate (AEP) is the most abundant C-P compound in the natural world. AEP derivatives include phosphonoprotein, phosphonoglycan, and phosphonolipid. Other known C-P compounds are bioactive substances used in medicine (antibiotics) and agriculture (herbicide) such as fosfomycin, FR-33289, rhizocticin, and bialaphos.

Reactions:
  Phosphonoacetaldehyde => Acetaldehyde. Phosphonoacetaldehyde + H2O <=> Acetaldehyde + Orthophosphate (R00747, EC 3.11.1.1). Catalysed by phosphonoacetaldehyde hydrolase: CFSAN002050_08765.
  2-Aminoethylphosphonate => Phosphonoacetaldehyde. 2-Aminoethylphosphonate + Pyruvate <=> Phosphonoacetaldehyde + L-Alanine (R04152, EC 2.6.1.37). Catalysed by 2-aminoethylphosphonate-pyruvate transaminase: CFSAN002050_08760.
  2-Aminoethylphosphonate => 2-Acetamidoethylphosphonate. Acetyl-CoA + 2-Aminoethylphosphonate <=> 2-Acetamidoethylphosphonate + CoA (R11479, EC 2.3.1.280). Catalysed by (aminoalkyl)phosphonate N-acetyltransferase / [protein]-L-lysine N-acetyltransferase: CFSAN002050_04680.
